Organism: Homo sapiens
Category: Metabolic

Description
A triglyceride (TG, triacylglycerol, TAG, or triacylglyceride) is an ester derived from glycerol and three fatty acids. Triglycerides are the main constituents of body fat in humans and other animals, as well as vegetable fat. They are also present in the blood to enable the bidirectional transference of adipose fat and blood glucose from the liver, and are a major component of human skin oils. (Wikipedia) De novo biosynthesis of triglycerides is also known as the phosphatidic acid pathway, and it is mainly associated with the liver and adipose tissue. All membrane-localized enzymes are coloured dark green in the image. First, dihydroxyacetone phosphate (or glycerone phosphate) from glycolysis is used by the cytosolic enzyme glycerol-3-phosphate dehydrogenase [NAD(+)] to synthesize sn-glycerol 3-phosphate. Second, the mitochondrial outer membrane enzyme glycerol-3-phosphate acyltransferase esterifies an acyl-group to the sn-1 position of sn-glycerol 3-phosphate to form 1-acyl-sn-glycerol 3-phosphate (lysophosphatidic acid or LPA). The next three steps are localized to the endoplasmic reticulum membrane. The enzyme 1-acyl-sn-glycerol-3-phosphate acyltransferase converts LPA into phosphatidic acid (1,2-diacyl-sn-glycerol 3-phosphate) by esterifying an acyl-group to the sn-2 position of the glycerol backbone. Next, magnesium-dependent phosphatidate phosphatase catalyzes the conversion of phosphatidic acid into diacylglycerol. Last, the enzyme diacylglycerol O-acyltransferase synthesizes triacylglycerol from diacylglycerol and a fatty acyl-CoA.

Steps
1. NADH + Dihydroxyacetone phosphate + Hydrogen Ion => NAD + Glycerol 3-phosphate; catalyst: Glycerol-3-phosphate dehydrogenase [NAD(+)], cytoplasmic (GPD1)
2. Glycerol 3-phosphate + cis-Vaccenoyl-CoA => Coenzyme A + LPA(18:1(11Z)/0:0); catalyst: Glycerol-3-phosphate acyltransferase 1, mitochondrial (GPAM)
3. Linoleoyl-CoA + LPA(18:1(11Z)/0:0) => Coenzyme A + PA(18:1(11Z)/18:2(9Z,12Z)); catalyst: 1-acyl-sn-glycerol-3-phosphate acyltransferase alpha (AGPAT1)
4. Water + PA(18:1(11Z)/18:2(9Z,12Z)) => DG(18:1(11Z)/18:2(9Z,12Z)/0:0) + Phosphate; catalyst: Phosphatidate phosphatase LPIN1 (LPIN1)
5. DG(18:1(11Z)/18:2(9Z,12Z)/0:0) + Dihomo-gamma-Linolenoyl-CoA => TG(18:1(11Z)/18:2(9Z,12Z)/20:3(8Z,11Z,14Z)) + Coenzyme A; catalyst: Diacylglycerol O-acyltransferase 1 (DGAT1)

Linked pathways
Glycolysis via Dihydroxyacetone phosphate

Proteins
Glycerol-3-phosphate acyltransferase 1, mitochondrial (GPAM, Q9HCL2); Glycerol-3-phosphate dehydrogenase [NAD(+)], cytoplasmic (GPD1, P21695); 1-acyl-sn-glycerol-3-phosphate acyltransferase alpha (AGPAT1, Q99943); Diacylglycerol O-acyltransferase 1 (DGAT1, O75907); Phosphatidate phosphatase LPIN1 (LPIN1, Q14693)

Metabolites
Coenzyme A; DG(18:1(11Z)/18:2(9Z,12Z)/0:0); Dihomo-gamma-Linolenoyl-CoA; Dihydroxyacetone phosphate; Glycerol 3-phosphate; Hydrogen Ion; LPA(18:1(11Z)/0:0); Linoleoyl-CoA; NAD; NADH; PA(18:1(11Z)/18:2(9Z,12Z)); Phosphate; TG(18:1(11Z)/18:2(9Z,12Z)/20:3(8Z,11Z,14Z)); Water; cis-Vaccenoyl-CoA

References
PMID 18238778, PMID 21873652, PMID 16214399, PMID 8944226, PMID 24549054, PMID 7772607, PMID 14702039, PMID 17974005

Pathway: De Novo Triacylglycerol Biosynthesis TG(18:1(11Z)/18:2(9Z,12Z)/20:3(8Z,11Z,14Z)) (SMP0033056, PW033958)